AGORA2 Staphylococcus aureus KLT6: Galactose metabolism
Organism: Staphylococcus aureus KLT6
9 reactions and 6 genes.

reaction | equation | compartment | EC | gene rule | PMID
6PGALSZ: 6-phospho-beta-galactosidase | H2O + Lactose 6-phosphate ⇌ 6-Phospho-D-galactose + D-glucose | cytosol | 3.2.1.85 | - | -
6PGALSZ2i: 6-phospho-beta-galactosidase | H2O + Lactose 6-phosphate ⇌ 6-Phospho-D-galactose + beta D-glucose | cytosol | 3.2.1.85 | H059_RS1000000219690 | -
GAL6PI: galactose-6-phosphate isomerase | 6-Phospho-D-galactose ⇌ D-Tagatose 6-phosphate | cytosol | 5.3.1.26 | - | -
GLTPD: Galactitol-1-phosphate dehydrogenase | Galactitol 1-phosphate + NAD+ ⇌ H+ + NADH + D-Tagatose 6-phosphate | cytosol | 1.1.1.251 | H059_RS1000000210635 | -
GALK: Galactokinase | ATP + D-Galactose → ADP + D-galactopyranose 1-phosphate + H+ | cytosol | 2.7.1.6 | - | -
UGLT: UDPglucose-Hexose-1-Phosphate Uridylyltransferase | D-galactopyranose 1-phosphate + UDPglucose ⇌ D-Glucose 1-phosphate + UDP-D-galactose(2-) | cytosol | 2.7.7.12 | - | -
GALU: UTP-Glucose-1-Phosphate Uridylyltransferase | D-Glucose 1-phosphate + H+ + UTP ⇌ Diphosphate + UDPglucose | cytosol | 2.7.7.9 | H059_RS1000000221245 | -
UDPG4E: UDPglucose 4-Epimerase | UDPglucose ⇌ UDP-D-galactose(2-) | cytosol | 5.1.3.2 | H059_RS1000000210040 or H059_RS1000000210215 | -
TGBPA: Tagatose-bisphosphate aldolase | D-Tagatose 1,6-biphosphate ⇌ Dihydroxyacetone phosphate + Glyceraldehyde 3-phosphate | cytosol | 4.1.2.40 | H059_RS1000000219705 | -